blankName (JBiaggi/GECKO): Transport, ER to Golgi
Organism: Yarrowia lipolytica CLIB122
80 reactions.

1. ceramide-2' (sphinganine:n-C24:0OH) transport (1121)
   ceramide-2'-(C24) [endoplasmic reticulum] → ceramide-2'-(C24) [Golgi]

2. ceramide-2' (sphinganine:n-C24:0OH) transport (reversible) (1121_REV)
   ceramide-2'-(C24) [Golgi] → ceramide-2'-(C24) [endoplasmic reticulum]

3. ceramide-2' (sphinganine:n-C26:0OH) transport (1122)
   ceramide-2'-(C26) [endoplasmic reticulum] → ceramide-2'-(C26) [Golgi]

4. ceramide-2' (sphinganine:n-C26:0OH) transport (reversible) (1122_REV)
   ceramide-2'-(C26) [Golgi] → ceramide-2'-(C26) [endoplasmic reticulum]

5. ceramide-3 (Phytosphingosine:n-C24:0OH) transport (1123)
   ceramide-3-(C24) [endoplasmic reticulum] → ceramide-3-(C24) [Golgi]

6. ceramide-3 (Phytosphingosine:n-C24:0OH) transport (reversible) (1123_REV)
   ceramide-3-(C24) [Golgi] → ceramide-3-(C24) [endoplasmic reticulum]

7. ceramide-3 (Phytosphingosine:n-C26:0OH) transport (1124)
   ceramide-3-(C26) [endoplasmic reticulum] → ceramide-3-(C26) [Golgi]

8. ceramide-3 (Phytosphingosine:n-C26:0OH) transport (reversible) (1124_REV)
   ceramide-3-(C26) [Golgi] → ceramide-3-(C26) [endoplasmic reticulum]

9. ceramide transport (1676)
   ceramide-1-(C24) [Golgi] → ceramide-1-(C24) [endoplasmic reticulum]

10. ceramide transport (reversible) (1676_REV)
   ceramide-1-(C24) [endoplasmic reticulum] → ceramide-1-(C24) [Golgi]

11. ceramide transport (1677)
   ceramide-2-(C24) [Golgi] → ceramide-2-(C24) [endoplasmic reticulum]

12. ceramide transport (reversible) (1677_REV)
   ceramide-2-(C24) [endoplasmic reticulum] → ceramide-2-(C24) [Golgi]

13. ceramide transport (1678)
   ceramide-4-(C24) [Golgi] → ceramide-4-(C24) [endoplasmic reticulum]

14. ceramide transport (reversible) (1678_REV)
   ceramide-4-(C24) [endoplasmic reticulum] → ceramide-4-(C24) [Golgi]

15. ceramide transport (1679)
   ceramide-1-(C26) [Golgi] → ceramide-1-(C26) [endoplasmic reticulum]

16. ceramide transport (reversible) (1679_REV)
   ceramide-1-(C26) [endoplasmic reticulum] → ceramide-1-(C26) [Golgi]

17. ceramide transport (1680)
   ceramide-2-(C26) [Golgi] → ceramide-2-(C26) [endoplasmic reticulum]

18. ceramide transport (reversible) (1680_REV)
   ceramide-2-(C26) [endoplasmic reticulum] → ceramide-2-(C26) [Golgi]

19. ceramide transport (1681)
   ceramide-4-(C26) [Golgi] → ceramide-4-(C26) [endoplasmic reticulum]

20. ceramide transport (reversible) (1681_REV)
   ceramide-4-(C26) [endoplasmic reticulum] → ceramide-4-(C26) [Golgi]

21. IPC transport (1851)
   inositol-P-ceramide A (C24) [Golgi] → inositol-P-ceramide A (C24) [endoplasmic reticulum]

22. IPC transport (reversible) (1851_REV)
   inositol-P-ceramide A (C24) [endoplasmic reticulum] → inositol-P-ceramide A (C24) [Golgi]

23. IPC transport (1852)
   inositol-P-ceramide B (C24) [Golgi] → inositol-P-ceramide B (C24) [endoplasmic reticulum]

24. IPC transport (reversible) (1852_REV)
   inositol-P-ceramide B (C24) [endoplasmic reticulum] → inositol-P-ceramide B (C24) [Golgi]

25. IPC transport (1853)
   inositol-P-ceramide B' (C24) [Golgi] → inositol-P-ceramide B' (C24) [endoplasmic reticulum]

26. IPC transport (reversible) (1853_REV)
   inositol-P-ceramide B' (C24) [endoplasmic reticulum] → inositol-P-ceramide B' (C24) [Golgi]

27. IPC transport (1854)
   inositol-P-ceramide C (C24) [Golgi] → inositol-P-ceramide C (C24) [endoplasmic reticulum]

28. IPC transport (reversible) (1854_REV)
   inositol-P-ceramide C (C24) [endoplasmic reticulum] → inositol-P-ceramide C (C24) [Golgi]

29. IPC transport (1855)
   inositol-P-ceramide D (C24) [Golgi] → inositol-P-ceramide D (C24) [endoplasmic reticulum]

30. IPC transport (reversible) (1855_REV)
   inositol-P-ceramide D (C24) [endoplasmic reticulum] → inositol-P-ceramide D (C24) [Golgi]

31. IPC transport (1856)
   inositol-P-ceramide A (C26) [Golgi] → inositol-P-ceramide A (C26) [endoplasmic reticulum]

32. IPC transport (reversible) (1856_REV)
   inositol-P-ceramide A (C26) [endoplasmic reticulum] → inositol-P-ceramide A (C26) [Golgi]

33. IPC transport (1857)
   inositol-P-ceramide B (C26) [Golgi] → inositol-P-ceramide B (C26) [endoplasmic reticulum]

34. IPC transport (reversible) (1857_REV)
   inositol-P-ceramide B (C26) [endoplasmic reticulum] → inositol-P-ceramide B (C26) [Golgi]

35. IPC transport (1858)
   inositol-P-ceramide B' (C26) [Golgi] → inositol-P-ceramide B' (C26) [endoplasmic reticulum]

36. IPC transport (reversible) (1858_REV)
   inositol-P-ceramide B' (C26) [endoplasmic reticulum] → inositol-P-ceramide B' (C26) [Golgi]

37. IPC transport (1859)
   inositol-P-ceramide C (C26) [Golgi] → inositol-P-ceramide C (C26) [endoplasmic reticulum]

38. IPC transport (reversible) (1859_REV)
   inositol-P-ceramide C (C26) [endoplasmic reticulum] → inositol-P-ceramide C (C26) [Golgi]

39. IPC transport (1860)
   inositol-P-ceramide D (C26) [Golgi] → inositol-P-ceramide D (C26) [endoplasmic reticulum]

40. IPC transport (reversible) (1860_REV)
   inositol-P-ceramide D (C26) [endoplasmic reticulum] → inositol-P-ceramide D (C26) [Golgi]

41. M(IP)2C transport (1920)
   inositol phosphomannosylinositol phosphoceramide A (C24) [Golgi] → inositol phosphomannosylinositol phosphoceramide A (C24) [endoplasmic reticulum]

42. M(IP)2C transport (reversible) (1920_REV)
   inositol phosphomannosylinositol phosphoceramide A (C24) [endoplasmic reticulum] → inositol phosphomannosylinositol phosphoceramide A (C24) [Golgi]

43. M(IP)2C transport (1921)
   inositol phosphomannosylinositol phosphoceramide B (C24) [Golgi] → inositol phosphomannosylinositol phosphoceramide B (C24) [endoplasmic reticulum]

44. M(IP)2C transport (reversible) (1921_REV)
   inositol phosphomannosylinositol phosphoceramide B (C24) [endoplasmic reticulum] → inositol phosphomannosylinositol phosphoceramide B (C24) [Golgi]

45. M(IP)2C transport (1922)
   inositol phosphomannosylinositol phosphoceramide B' (C24) [Golgi] → inositol phosphomannosylinositol phosphoceramide B' (C24) [endoplasmic reticulum]

46. M(IP)2C transport (reversible) (1922_REV)
   inositol phosphomannosylinositol phosphoceramide B' (C24) [endoplasmic reticulum] → inositol phosphomannosylinositol phosphoceramide B' (C24) [Golgi]

47. M(IP)2C transport (1923)
   inositol phosphomannosylinositol phosphoceramide C (C24) [Golgi] → inositol phosphomannosylinositol phosphoceramide C (C24) [endoplasmic reticulum]

48. M(IP)2C transport (reversible) (1923_REV)
   inositol phosphomannosylinositol phosphoceramide C (C24) [endoplasmic reticulum] → inositol phosphomannosylinositol phosphoceramide C (C24) [Golgi]

49. M(IP)2C transport (1924)
   inositol phosphomannosylinositol phosphoceramide D (C24) [Golgi] → inositol phosphomannosylinositol phosphoceramide D (C24) [endoplasmic reticulum]

50. M(IP)2C transport (reversible) (1924_REV)
   inositol phosphomannosylinositol phosphoceramide D (C24) [endoplasmic reticulum] → inositol phosphomannosylinositol phosphoceramide D (C24) [Golgi]

51. M(IP)2C transport (1925)
   inositol phosphomannosylinositol phosphoceramide A (C26) [Golgi] → inositol phosphomannosylinositol phosphoceramide A (C26) [endoplasmic reticulum]

52. M(IP)2C transport (reversible) (1925_REV)
   inositol phosphomannosylinositol phosphoceramide A (C26) [endoplasmic reticulum] → inositol phosphomannosylinositol phosphoceramide A (C26) [Golgi]

53. M(IP)2C transport (1926)
   inositol phosphomannosylinositol phosphoceramide B (C26) [Golgi] → inositol phosphomannosylinositol phosphoceramide B (C26) [endoplasmic reticulum]

54. M(IP)2C transport (reversible) (1926_REV)
   inositol phosphomannosylinositol phosphoceramide B (C26) [endoplasmic reticulum] → inositol phosphomannosylinositol phosphoceramide B (C26) [Golgi]

55. M(IP)2C transport (1927)
   inositol phosphomannosylinositol phosphoceramide B' (C26) [Golgi] → inositol phosphomannosylinositol phosphoceramide B' (C26) [endoplasmic reticulum]

56. M(IP)2C transport (reversible) (1927_REV)
   inositol phosphomannosylinositol phosphoceramide B' (C26) [endoplasmic reticulum] → inositol phosphomannosylinositol phosphoceramide B' (C26) [Golgi]

57. M(IP)2C transport (1928)
   inositol phosphomannosylinositol phosphoceramide C (C26) [Golgi] → inositol phosphomannosylinositol phosphoceramide C (C26) [endoplasmic reticulum]

58. M(IP)2C transport (reversible) (1928_REV)
   inositol phosphomannosylinositol phosphoceramide C (C26) [endoplasmic reticulum] → inositol phosphomannosylinositol phosphoceramide C (C26) [Golgi]

59. M(IP)2C transport (1929)
   inositol phosphomannosylinositol phosphoceramide D (C26) [Golgi] → inositol phosphomannosylinositol phosphoceramide D (C26) [endoplasmic reticulum]

60. M(IP)2C transport (reversible) (1929_REV)
   inositol phosphomannosylinositol phosphoceramide D (C26) [endoplasmic reticulum] → inositol phosphomannosylinositol phosphoceramide D (C26) [Golgi]

61. MIPC transport (1937)
   mannosylinositol phosphorylceramide A (C24) [Golgi] → mannosylinositol phosphorylceramide A (C24) [endoplasmic reticulum]

62. MIPC transport (reversible) (1937_REV)
   mannosylinositol phosphorylceramide A (C24) [endoplasmic reticulum] → mannosylinositol phosphorylceramide A (C24) [Golgi]

63. MIPC transport (1938)
   mannosylinositol phosphorylceramide B (C24) [Golgi] → mannosylinositol phosphorylceramide B (C24) [endoplasmic reticulum]

64. MIPC transport (reversible) (1938_REV)
   mannosylinositol phosphorylceramide B (C24) [endoplasmic reticulum] → mannosylinositol phosphorylceramide B (C24) [Golgi]

65. MIPC transport (1939)
   mannosylinositol phosphorylceramide B' (C24) [Golgi] → mannosylinositol phosphorylceramide B' (C24) [endoplasmic reticulum]

66. MIPC transport (reversible) (1939_REV)
   mannosylinositol phosphorylceramide B' (C24) [endoplasmic reticulum] → mannosylinositol phosphorylceramide B' (C24) [Golgi]

67. MIPC transport (1940)
   mannosylinositol phosphorylceramide C (C24) [Golgi] → mannosylinositol phosphorylceramide C (C24) [endoplasmic reticulum]

68. MIPC transport (reversible) (1940_REV)
   mannosylinositol phosphorylceramide C (C24) [endoplasmic reticulum] → mannosylinositol phosphorylceramide C (C24) [Golgi]

69. MIPC transport (1941)
   mannosylinositol phosphorylceramide D (C24) [Golgi] → mannosylinositol phosphorylceramide D (C24) [endoplasmic reticulum]

70. MIPC transport (reversible) (1941_REV)
   mannosylinositol phosphorylceramide D (C24) [endoplasmic reticulum] → mannosylinositol phosphorylceramide D (C24) [Golgi]

71. MIPC transport (1942)
   mannosylinositol phosphorylceramide A (C26) [Golgi] → mannosylinositol phosphorylceramide A (C26) [endoplasmic reticulum]

72. MIPC transport (reversible) (1942_REV)
   mannosylinositol phosphorylceramide A (C26) [endoplasmic reticulum] → mannosylinositol phosphorylceramide A (C26) [Golgi]

73. MIPC transport (1943)
   mannosylinositol phosphorylceramide B (C26) [Golgi] → mannosylinositol phosphorylceramide B (C26) [endoplasmic reticulum]

74. MIPC transport (reversible) (1943_REV)
   mannosylinositol phosphorylceramide B (C26) [endoplasmic reticulum] → mannosylinositol phosphorylceramide B (C26) [Golgi]

75. MIPC transport (1944)
   mannosylinositol phosphorylceramide B' (C26) [Golgi] → mannosylinositol phosphorylceramide B' (C26) [endoplasmic reticulum]

76. MIPC transport (reversible) (1944_REV)
   mannosylinositol phosphorylceramide B' (C26) [endoplasmic reticulum] → mannosylinositol phosphorylceramide B' (C26) [Golgi]

77. MIPC transport (1945)
   mannosylinositol phosphorylceramide C (C26) [Golgi] → mannosylinositol phosphorylceramide C (C26) [endoplasmic reticulum]

78. MIPC transport (reversible) (1945_REV)
   mannosylinositol phosphorylceramide C (C26) [endoplasmic reticulum] → mannosylinositol phosphorylceramide C (C26) [Golgi]

79. MIPC transport (1946)
   mannosylinositol phosphorylceramide D (C26) [Golgi] → mannosylinositol phosphorylceramide D (C26) [endoplasmic reticulum]

80. MIPC transport (reversible) (1946_REV)
   mannosylinositol phosphorylceramide D (C26) [endoplasmic reticulum] → mannosylinositol phosphorylceramide D (C26) [Golgi]